ROS detoxification in Homo sapiens
Subsystem of Generic genome-scale metabolic model of Homo sapiens (QuantitativeBiology/ai-hackathon-humangem), a genome-scale metabolic model of Homo sapiens. It holds 10 reactions and 4 genes.

1. superoxide:superoxide oxidoreductase, EC 1.15.1.1
   2 H+ + 2 O2- => H2O2 + O2  (cytosol)
   Genes: SOD3 or SOD2 or SOD1
   Evidence: PMID 17603022, 6240978, 7876265
   Rhea 20696; KEGG R00275; MetaNetX MNXR191196

2. hydrogen-peroxide:hydrogen-peroxide oxidoreductase, EC 1.11.1.6
   2 H2O2 => 2 H2O + O2  (cytosol)
   Genes: CAT
   Evidence: PMID 12054464, 1657986
   Rhea 20310, 20309; KEGG R00009; MetaNetX MNXR96455

3. hydrogen-peroxide:hydrogen-peroxide oxidoreductase, EC 1.11.1.6
   2 H2O2 => 2 H2O + O2  (mitochondria)
   Genes: CAT
   Evidence: PMID 12054464, 1657986
   Rhea 20310, 20309; KEGG R00009; MetaNetX MNXR96455

4. bilirubin-glucuronoside:bilirubin-glucuronoside D-glucuronosyltransferase
   bilirubin + bilirubin-bisglucuronoside => 2 bilirubin-monoglucuronoside  (endoplasmic reticulum)
   Rhea 16885; KEGG R00062; MetaNetX MNXR151426

5. hydroxide to hydroxyl radical conversion
   hydroxide <=> hydroxyl radical  (cytosol)

6. superoxide:superoxide oxidoreductase, EC 1.15.1.1
   2 H+ + 2 O2- => H2O2 + O2  (extracellular)
   Genes: SOD3
   Rhea 20697, 20696; KEGG R00275; MetaNetX MNXR191196

7. superoxide:superoxide oxidoreductase, EC 1.15.1.1
   2 H+ + 2 O2- => H2O2 + O2  (mitochondria)
   Genes: SOD2
   Rhea 20696; KEGG R00275; MetaNetX MNXR191196

8. superoxide:superoxide oxidoreductase, EC 1.15.1.1
   2 H+ + 2 O2- => H2O2 + O2  (nucleus)
   Genes: SOD1
   Rhea 20697, 20696; KEGG R00275; MetaNetX MNXR191196

9. superoxide:superoxide oxidoreductase, EC 1.15.1.1
   2 H+ + 2 O2- => H2O2 + O2  (peroxisome)
   Genes: SOD1
   Rhea 20697, 20696; KEGG R00275; MetaNetX MNXR191196

10. Catalase
   2 H2O2 => 2 H2O + O2  (endoplasmic reticulum)
   Rhea 20310, 20309; KEGG R00009; MetaNetX MNXR96455